Organism: Homo sapiens
Category: Metabolite Pathway / Metabolic

Summary
A triglyceride (TG, triacylglycerol, TAG, or triacylglyceride) is an ester derived from glycerol and three fatty acids. Triglycerides are the main constituents of body fat in humans and other animals, as well as vegetable fat. They are also present in the blood to enable the bidirectional transference of adipose fat and blood glucose from the liver, and are a major component of human skin oils. (Wikipedia) De novo biosynthesis of triglycerides is also known as the phosphatidic acid pathway, and it is mainly associated with the liver and adipose tissue. All membrane-localized enzymes are coloured dark green in the image. First, dihydroxyacetone phosphate (or glycerone phosphate) from glycolysis is used by the cytosolic enzyme glycerol-3-phosphate dehydrogenase [NAD(+)] to synthesize sn-glycerol 3-phosphate. Second, the mitochondrial outer membrane enzyme glycerol-3-phosphate acyltransferase esterifies an acyl-group to the sn-1 position of sn-glycerol 3-phosphate to form 1-acyl-sn-glycerol 3-phosphate (lysophosphatidic acid or LPA). The next three steps are localized to the endoplasmic reticulum membrane. The enzyme 1-acyl-sn-glycerol-3-phosphate acyltransferase converts LPA into phosphatidic acid (1,2-diacyl-sn-glycerol 3-phosphate) by esterifying an acyl-group to the sn-2 position of the glycerol backbone. Next, magnesium-dependent phosphatidate phosphatase catalyzes the conversion of phosphatidic acid into diacylglycerol. Last, the enzyme diacylglycerol O-acyltransferase synthesizes triacylglycerol from diacylglycerol and a fatty acyl-CoA.

Steps
1. NADH + Dihydroxyacetone phosphate + Hydrogen Ion => NAD + Glycerol 3-phosphate; catalyst: Glycerol-3-phosphate dehydrogenase [NAD(+)], cytoplasmic (GPD1)
2. Stearoyl-CoA + Glycerol 3-phosphate => Coenzyme A + LPA(18:0/0:0); catalyst: Glycerol-3-phosphate acyltransferase 1, mitochondrial (GPAM)
3. LPA(18:0/0:0) + Erucoyl-CoA => Coenzyme A + PA(18:0/22:1(13Z)); catalyst: 1-acyl-sn-glycerol-3-phosphate acyltransferase alpha (AGPAT1)
4. Water + PA(18:0/22:1(13Z)) => DG(18:0/22:1(13Z)/0:0) + Phosphate; catalyst: Phosphatidate phosphatase LPIN1 (LPIN1)
5. DG(18:0/22:1(13Z)/0:0) + Gondoyl-CoA => Coenzyme A + TG(18:0/22:1(13Z)/20:1(11Z)); catalyst: Diacylglycerol O-acyltransferase 1 (DGAT1)

Linked pathways
Glycolysis via Dihydroxyacetone phosphate

Proteins
Glycerol-3-phosphate acyltransferase 1, mitochondrial (GPAM, Q9HCL2); Glycerol-3-phosphate dehydrogenase [NAD(+)], cytoplasmic (GPD1, P21695); 1-acyl-sn-glycerol-3-phosphate acyltransferase alpha (AGPAT1, Q99943); Diacylglycerol O-acyltransferase 1 (DGAT1, O75907); Phosphatidate phosphatase LPIN1 (LPIN1, Q14693)

Metabolites
Coenzyme A; DG(18:0/22:1(13Z)/0:0); Dihydroxyacetone phosphate; Erucoyl-CoA; Glycerol 3-phosphate; Gondoyl-CoA; Hydrogen Ion; LPA(18:0/0:0); NAD; NADH; PA(18:0/22:1(13Z)); Phosphate; Stearoyl-CoA; TG(18:0/22:1(13Z)/20:1(11Z)); Water

References
PMID 18238778, PMID 21873652, PMID 16214399, PMID 8944226, PMID 24549054, PMID 7772607, PMID 14702039, PMID 17974005

Pathway: De Novo Triacylglycerol Biosynthesis TG(18:0/22:1(13Z)/20:1(11Z)) (SMP0018540, PW019415)